Homologous recombination - Amycolatopsis sp. CA-230715
KEGG pathway amyz03440
Organism: Amycolatopsis sp. CA-230715 (Prokaryotes > Bacteria > Actinomycetota > Amycolatopsis)
Derived from the reference map by orthology, which does not show that the pathway is active here.
Only part of this genome's gene assignments is listed here.
Class: Genetic Information Processing > Replication and repair

Homologous recombination (HR) is essential for the accurate repair of DNA double-strand breaks (DSBs), potentially lethal lesions. HR takes place in the late S-G2 phase of the cell cycle and involves the generation of a single-stranded region of DNA, followed by strand invasion, formation of a Holliday junction, DNA synthesis using the intact strand as a template, branch migration and resolution. It is investigated that RecA/Rad51 family proteins play a central role. The breast cancer susceptibility protein Brca2 and the RecQ helicase BLM (Bloom syndrome mutated) are tumor suppressors that maintain genome integrity, at least in part, through HR.

## Genes
  pnp (HUW46_00475): polyribonucleotide nucleotidyltransferase [K00962; EC 2.7.7.8]
  ruvC (HUW46_07659): crossover junction endodeoxyribonuclease RuvC [K01159; EC 3.1.21.10]
  dnaB (HUW46_03956): replicative DNA helicase [K02314; EC 5.6.2.3]
  dnaG (HUW46_00677): DNA primase [K02316; EC 2.7.7.101]
  polA (HUW46_09047): DNA polymerase I [K02335; EC 2.7.7.7]
  dnaE1_1 (HUW46_06572): DNA polymerase III subunit alpha [K02337; EC 2.7.7.7]
  dnaE1_2 (HUW46_08699): DNA polymerase III subunit alpha [K02337; EC 2.7.7.7]
  dnaN (HUW46_03895): DNA polymerase III subunit beta [K02338; EC 2.7.7.7]
  dnaX (HUW46_04731): DNA polymerase III subunit gamma/tau [K02343; EC 2.7.7.7]
  topA_2 (HUW46_09400): DNA topoisomerase III [K03169; EC 5.6.2.1]
  sbcC (HUW46_05609): DNA repair protein SbcC/Rad50 [K03546]
  sbcD (HUW46_05608): DNA repair protein SbcD/Mre11 [K03547]
  ruvA (HUW46_07660): Holliday junction ATP-dependent DNA helicase RuvA [K03550]
  ruvB_3 (HUW46_07661): holliday junction DNA helicase RuvB [K03551; EC 5.6.2.4]
  recA (HUW46_01039): recombination protein RecA [K03553]
  recX (HUW46_01038): regulatory protein [K03565]
  recD2 (HUW46_00155): exodeoxyribonuclease V alpha subunit [K03581; EC 3.1.11.5]
  recO (HUW46_00704): DNA repair protein RecO (recombination protein O) [K03584]
  recF_1 (HUW46_03893): DNA replication and repair protein RecF [K03629]
  recN (HUW46_00519): DNA repair protein RecN (Recombination protein N) [K03631]
  recQ (HUW46_00133): ATP-dependent DNA helicase RecQ [K03654; EC 5.6.2.4]
  rhlE_1 (HUW46_00787): ATP-dependent DNA helicase RecQ [K03654; EC 5.6.2.4]
  recG (HUW46_06265): ATP-dependent DNA helicase RecG [K03655; EC 5.6.2.4]
  uvrD2 (HUW46_02453): ATP-dependent DNA helicase UvrD/PcrA/SRS2 [K03657; EC 5.6.2.4]
  addA (HUW46_02553): ATP-dependent DNA helicase UvrD/PcrA/SRS2 [K03657; EC 5.6.2.4]
  uvrD1 (HUW46_02965): ATP-dependent DNA helicase UvrD/PcrA/SRS2 [K03657; EC 5.6.2.4]
  priA_2 (HUW46_07790): primosomal protein N' (replication factor Y) (superfamily II helicase) [K04066; EC 5.6.2.4]
  recJ (HUW46_09199): single-stranded-DNA-specific exonuclease [K07462; EC 3.1.-.-]
